DF (cumbof/muODE): succinate to plastoquinol oxidase
Organism: an organism or community that the file does not name
7 reactions.

1. fumarate reductase, EC 1.3.5.1
   Fumarate + Menaquinol 8 → Succinate + Menaquinone 8  (cytosol)

2. fumarate reductase complex (i.e. FRD, involved in anaerobic respiration, repressed in aerobic respiration), EC 1.3.5.1
   Succinate + Ubiquinone-8 → Fumarate + Ubiquinol-8  (cytosol)

3. fumarate reductase, EC 1.3.5.1
   Fumarate + 2-Demethylmenaquinol 8 → Succinate + 2-Demethylmenaquinone 8  (cytosol)

4. Succinic dehydrogenase, EC 1.3.5.1
   Succinate + Ubiquinone-6 → Fumarate + Ubiquinol-6  (cytosol)

5. fumarate reductase, EC 1.3.5.1
   Fumarate + Menaquinol6 → Succinate + Menaquinone6  (cytosol)

6. succinate dehydrogenase (menaquinol 7:0 proton), EC 1.3.5.1
   Fumarate [cytosol] + mql7 [extracellular space] ⇌ Succinate [cytosol] + Menaquinone 7 [extracellular space]

7. succinate dehydrogenase (methylmenaquinol 7: 0proton), EC 1.3.5.1
   Fumarate [cytosol] + methymenaquinol 7 [extracellular space] → Succinate [cytosol] + methylmenaquinone 7 [extracellular space]